Model Exported from COBRA Toolbox (emilpaulitz/PCM): MetaCyc:NAD(P)/NADPH interconversion
Organism: an organism or community that the file does not name
5 reactions and 1 gene.

1. NAD kinase (NADK_h), EC 2.7.1.23
   Adenosine 5-triphosphate + NAD+ + 0.0650036 prot_G00184 → NADP+ + Adenosine 5-diphosphate + H+, proton  (chloroplast)
   Genes: ATN13_1G30100

2. ATP:NADH 2'-phosphotransferase (R00105), EC 2.7.1.86
   Adenosine 5-triphosphate + NADH + 0.447201 prot_standard → NADPH + Adenosine 5-diphosphate + H+, proton  (chloroplast)
   Note: Evidence and GPR from Uniprot or BRENDA

3. NADPH:NAD+ oxidoreductase (R00112), EC 1.6.1.1, 1.6.1.2, 1.6.1.3
   NADPH + NAD+ + 0.447201 prot_standard → NADH + NADP+  (chloroplast)

4. NADPH:NAD+ oxidoreductase (reversible) (R00112_REV), EC 1.6.1.1, 1.6.1.2, 1.6.1.3
   NADH + NADP+ + 0.447201 prot_standard → NADPH + NAD+  (chloroplast)

5. NADP+ 2'-phosphohydrolase (R00118), EC 3.1.3.108
   H2O, water + NADP+ + 0.447201 prot_standard → Orthophosphate + NAD+  (chloroplast)
   Note: Evidence and GPR from Uniprot or BRENDA